Pathway: Amino sugar and nucleotide sugar metabolism - Blattabacterium sp. (Blaberus giganteus)
KEGG pathway bbg00520
Organism: Blattabacterium sp. (Blaberus giganteus) (Prokaryotes > Bacteria > Bacteroidota > Blattabacterium)
The steps and any description are KEGG's general ones. This genome's genes are matched to them by orthology.
Class: Metabolism > Glycan biosynthesis and metabolism

UDP-MurNAc biosynthesis, Fru-6P => UDP-MurNAc (module M00995, partly present):
1) D-Fructose 6-phosphate => D-Glucosamine 6-phosphate. L-Glutamine + D-Fructose 6-phosphate <=> L-Glutamate + D-Glucosamine 6-phosphate (R00768, EC 2.6.1.16). Catalysed by glutamine---fructose-6-phosphate transaminase (isomerizing): glmS (BGIGA_345).
2) D-Glucosamine 6-phosphate <=> alpha-D-Glucosamine 1-phosphate. Reaction R02060. No gene is listed for this step.
3) alpha-D-Glucosamine 1-phosphate => N-Acetyl-alpha-D-glucosamine 1-phosphate. Reaction R05332. No gene is listed for this step.
4) N-Acetyl-alpha-D-glucosamine 1-phosphate => UDP-N-acetyl-alpha-D-glucosamine. Reaction R00416. No gene is listed for this step.
5) UDP-N-acetyl-alpha-D-glucosamine => UDP-N-acetyl-3-(1-carboxyvinyl)-D-glucosamine. Phosphoenolpyruvate + UDP-N-acetyl-alpha-D-glucosamine <=> UDP-N-acetyl-3-(1-carboxyvinyl)-D-glucosamine + Orthophosphate (R00660, EC 2.5.1.7). Catalysed by UDP-N-acetylglucosamine 1-carboxyvinyltransferase: murA (BGIGA_491).
6) UDP-N-acetyl-3-(1-carboxyvinyl)-D-glucosamine => UDP-N-acetylmuramate. UDP-N-acetylmuramate + NAD+ <=> UDP-N-acetyl-3-(1-carboxyvinyl)-D-glucosamine + NADH + H+ (R03191, EC 1.3.1.98). Catalysed by UDP-N-acetylmuramate dehydrogenase: murB (BGIGA_259). Alternatively: UDP-N-acetylmuramate + NADP+ <=> UDP-N-acetyl-3-(1-carboxyvinyl)-D-glucosamine + NADPH + H+ (R03192, EC 1.3.1.98). Catalysed by UDP-N-acetylmuramate dehydrogenase: murB.

Further reactions:
  D-Mannose 6-phosphate <=> D-Mannose 1-phosphate (R01818, EC 5.4.2.8). Catalysed by phosphomannomutase: manB (BGIGA_469).
  D-Glucose 1-phosphate => dTDP-glucose. dTTP + D-Glucose 1-phosphate <=> Diphosphate + dTDP-glucose (R02328, EC 2.7.7.24). Catalysed by glucose-1-phosphate thymidylyltransferase: rffH (BGIGA_036).
